AGORA 1.03 Clostridium butyricum DSM 10702: Glycolysis/gluconeogenesis
Organism: Clostridium butyricum DSM 10702
30 reactions and 51 genes.

- H2O + Salicin 6-phosphate → 2-(Hydroxymethyl)phenol + D-Glucose 6-phosphate in the cytosol. 6-phospho-beta-glucosidase (EC 3.2.1.86), encoded by g.31994.CDS.3770 or g.31994.CDS.2141 or g.31994.CDS.2524 or g.31994.CDS.2956 or g.31994.CDS.1213 or g.31994.CDS.1470 or g.31994.CDS.1527 or g.31994.CDS.3234 or g.31994.CDS.2577 or g.31994.CDS.220.
- D-Glucose 6-phosphate ⇌ beta-D-glucose 6-phosphate in the cytosol. alpha-D-Glucose 6-phosphate ketol-isomerase (EC 5.1.3.15, 5.3.1.9), encoded by g.31994.CDS.2611.
- beta-D-glucose 6-phosphate ⇌ D-Fructose 6-phosphate in the cytosol. beta-D-Glucose 6-phosphate ketol-isomerase (EC 5.3.1.9), encoded by g.31994.CDS.2611.
- ATP + D-Fructose 6-phosphate → ADP + D-Fructose 1,6-bisphosphate + H+ in the cytosol. Phosphofructokinase (EC 2.7.1.11), encoded by 1316931.3.peg.1382 or 1316931.3.peg.4136 or 1316931.3.peg.728.
- D-Fructose 1,6-bisphosphate ⇌ Dihydroxyacetone phosphate + Glyceraldehyde 3-phosphate in the cytosol. Fructose-Bisphosphate Aldolase (EC 4.1.2.13), encoded by 1316931.3.peg.1942.
- Dihydroxyacetone phosphate ⇌ Glyceraldehyde 3-phosphate in the cytosol. Triose-Phosphate Isomerase (EC 5.3.1.1), encoded by 1316931.3.peg.680.
- Glyceraldehyde 3-phosphate + NAD+ + phosphate ⇌ 3-Phospho-D-glyceroyl phosphate + H+ + NADH in the cytosol. Glyceraldehyde-3-Phosphate Dehydrogenase (EC 1.2.1.12, 1.2.1.59), encoded by 1316931.3.peg.678.
- 3-Phospho-D-glyceroyl phosphate + H2O → 3-Phospho-D-glycerate + H+ + phosphate in the cytosol. Acylphosphatase (EC 3.6.1.7), encoded by g.31994.CDS.604.
- 3-Phospho-D-glycerate + ATP ⇌ 3-Phospho-D-glyceroyl phosphate + ADP in the cytosol. Phosphoglycerate Kinase (EC 2.7.2.3), encoded by 1316931.3.peg.679.
- D-Glycerate 2-phosphate ⇌ 3-Phospho-D-glycerate in the cytosol. Phosphoglycerate Mutase (EC 5.4.2.1, 5.4.2.11, 5.4.2.12), encoded by 1316931.3.peg.681.
- D-Fructose 1,6-bisphosphate + H2O → D-Fructose 6-phosphate + phosphate in the cytosol. Fructose-Bisphosphatase (EC 3.1.3.11), encoded by 1316931.3.peg.1481.
- D-Glucose 6-phosphate ⇌ D-Fructose 6-phosphate in the cytosol. Glucose-6-Phosphate Isomerase (EC 5.3.1.9), encoded by 1316931.3.peg.2990.
- D-Glucose 1-phosphate ⇌ D-Glucose 6-phosphate in the cytosol. Phosphoglucomutase (EC 5.4.2.2, 5.4.2.5, 5.4.2.8), no gene assigned.
- H2O + Salicin 6-phosphate → 2-(Hydroxymethyl)phenol + beta-D-glucose 6-phosphate in the cytosol. Salicin 6 phosphate glucohydrolase, encoded by g.31994.CDS.3770 or g.31994.CDS.2141 or g.31994.CDS.2524 or g.31994.CDS.2956 or g.31994.CDS.1213 or g.31994.CDS.1470 or g.31994.CDS.1527 or g.31994.CDS.3234 or g.31994.CDS.2577 or g.31994.CDS.220.
- Arbutin 6-phosphate + H2O → D-Glucose 6-phosphate + Hydroquinone in the cytosol. Arbutin 6-phosphate glucohydrolase (EC 3.2.1.86), encoded by g.31994.CDS.3770 or g.31994.CDS.2141 or g.31994.CDS.2524 or g.31994.CDS.2956 or g.31994.CDS.1213 or g.31994.CDS.1470 or g.31994.CDS.1527 or g.31994.CDS.3234 or g.31994.CDS.2577 or g.31994.CDS.220.
- Arbutin 6-phosphate + H2O → beta-D-glucose 6-phosphate + Hydroquinone in the cytosol. Arbutin 6-phosphate glucohydrolase, encoded by g.31994.CDS.3770 or g.31994.CDS.2141 or g.31994.CDS.2524 or g.31994.CDS.2956 or g.31994.CDS.1213 or g.31994.CDS.1470 or g.31994.CDS.1527 or g.31994.CDS.3234 or g.31994.CDS.2577 or g.31994.CDS.220.
- ethanol + NAD+ ⇌ acetaldehyde + H+ + NADH in the cytosol. alcohol dehydrogenase (ethanol) (EC 1.1.1.1, 1.1.1.71), encoded by g.31994.CDS.16 or g.31994.CDS.928 or g.31994.CDS.824.
- acetaldehyde + H2O + NAD+ → acetate + 2 H+ + NADH in the cytosol. Aldehyde Dehydrogenase (Acetaldehyde, NAD) (EC 1.2.1.3, 1.2.1.5), encoded by g.31994.CDS.2069.
- 6-Phospho-beta-D-glucosyl-(1,4)-D-glucose + H2O → D-Glucose 6-phosphate + D-glucose in the cytosol. 6-phospho-beta-glucosidase, encoded by g.31994.CDS.3770 or g.31994.CDS.2141 or g.31994.CDS.2524 or g.31994.CDS.2956 or g.31994.CDS.1213 or g.31994.CDS.1470 or g.31994.CDS.1527 or g.31994.CDS.3234 or g.31994.CDS.2577 or g.31994.CDS.220.
- beta D-glucose ⇌ D-glucose in the cytosol. aldose 1-epimerase (glucose), reversible, encoded by g.31994.CDS.3690 or g.31994.CDS.2090.
- ATP + D-glucose → ADP + D-Glucose 6-phosphate + H+ in the cytosol. Hexokinase (D-Glucose:ATP) (EC 2.7.1.1, 2.7.1.2), encoded by 1316931.3.peg.1458 or 1316931.3.peg.2469.
- D-Glycerate 2-phosphate ⇌ H2O + Phosphoenolpyruvate in the cytosol. Enolase (EC 4.2.1.11), encoded by 1316931.3.peg.3208 or 1316931.3.peg.684.
- ADP + H+ + Phosphoenolpyruvate → ATP + pyruvate in the cytosol. Pyruvate Kinase (EC 2.7.1.40), encoded by g.31994.CDS.4124 or g.31994.CDS.417.
- (S)-lactate + NAD+ ⇌ H+ + NADH + pyruvate in the cytosol. L-Lactate Dehydrogenase (EC 1.1.1.27), encoded by g.31994.CDS.3248 or g.31994.CDS.3941 or g.31994.CDS.1657 or g.31994.CDS.1284.
- ATP + phosphate + pyruvate → AMP + H+ + Phosphoenolpyruvate + Diphosphate in the cytosol. Pyruvate,phosphate dikinase. (EC 2.7.9.1), encoded by g.31994.CDS.1459.
- ATP + D-Fructose 1-phosphate → ADP + D-Fructose 1,6-bisphosphate + H+ in the cytosol. fructose-1-phosphate kinase (EC 2.7.1.56), encoded by 1316931.3.peg.2633 or 1316931.3.peg.276.
- ATP + D-Glucose 1-phosphate + H+ → ADP alpha-D-glucoside(2-) + Diphosphate in the cytosol. glucose-1-phosphate adenylyltransferase (EC 2.7.7.27), encoded by g.31994.CDS.3014 and g.31994.CDS.3861.
- ATP + beta D-glucose → ADP + beta-D-glucose 6-phosphate + H+ in the cytosol. ATPD-glucose 6-phosphotransferase, encoded by g.31994.CDS.1153 or g.31994.CDS.2079.
- dihydrolipoamide + NAD+ → H+ + lipoamide + NADH in the cytosol. pyruvate dehydrogenase (dihydrolipoamide dehydrogenase), encoded by g.31994.CDS.2310.
- ATP + D-Tagatose 6-phosphate → ADP + H+ + D-Tagatose 1,6-biphosphate in the cytosol. Phosphofructokinase (EC 2.7.1.11, 2.7.1.144, 2.7.1.56), encoded by (g.31994.CDS.1922 or g.31994.CDS.455 or g.31994.CDS.4021) or (g.31994.CDS.20 and (g.31994.CDS.20 or g.31994.CDS.2479)).

Genes: g.31994.CDS.3770, g.31994.CDS.2141, g.31994.CDS.2524, g.31994.CDS.2956, g.31994.CDS.1213, g.31994.CDS.1470, g.31994.CDS.1527, g.31994.CDS.3234, g.31994.CDS.2577, g.31994.CDS.220, g.31994.CDS.604, g.31994.CDS.16, g.31994.CDS.928, g.31994.CDS.824, g.31994.CDS.2069, 1316931.3.peg.3208, 1316931.3.peg.684, 1316931.3.peg.1942, 1316931.3.peg.1481, 1316931.3.peg.2633, 1316931.3.peg.276, g.31994.CDS.2611, g.31994.CDS.3690, g.31994.CDS.2090, 1316931.3.peg.678, g.31994.CDS.3014, g.31994.CDS.3861, 1316931.3.peg.1458, 1316931.3.peg.2469, g.31994.CDS.1153, g.31994.CDS.2079, g.31994.CDS.3248, g.31994.CDS.3941, g.31994.CDS.1657, g.31994.CDS.1284, g.31994.CDS.2310, 1316931.3.peg.1382, 1316931.3.peg.4136, 1316931.3.peg.728, g.31994.CDS.1922, g.31994.CDS.455, g.31994.CDS.4021, g.31994.CDS.20, g.31994.CDS.2479, 1316931.3.peg.2990, 1316931.3.peg.679, 1316931.3.peg.681, g.31994.CDS.1459, g.31994.CDS.4124, g.31994.CDS.417, 1316931.3.peg.680